AGORA2 Streptococcus agalactiae GB00202: Thiamine metabolism
Organism: Streptococcus agalactiae GB00202
10 reactions and 18 genes.

reaction | equation | compartment | EC | gene rule | PMID
tRNA uracil 4-sulfurtransferase | Adenylyl-[ThiS protein] + S-sulfanylcysteine-[IscS protein] + NADPH <-> AMP + HS-[IscS protein] + NADP+ + Thiocarboxy-[ThiS protein] | cytosol | - | 1154906.3.281_21.peg | -
thiazole phosphate synthesis | ATP + L-cysteine + 1-deoxy-D-xylulose 5-phosphate + L-tyrosine -> 4-Hydroxy-benzyl alcohol + 4-Methyl-5-(2-phosphoethyl)-thiazole + L-alanine + AMP + CO2 + H2O + H+ + Diphosphate | cytosol | - | unknown genes and (WP_000638895.1 or WP_000173347.1 or WP_000863501.1 or WP_000639603.1 or SAG0315_RS116120) and unknown genes | -
thiamine-phosphate diphosphorylase | 2-Methyl-4-amino-5-hydroxymethylpyrimidine diphosphate + 4-Methyl-5-(2-phosphoethyl)-thiazole + H+ -> Diphosphate + Thiamin monophosphate | cytosol | 2.5.1.3 | SAG0315_RS112770 | -
thiamine-phosphate kinase | ATP + Thiamin monophosphate -> ADP + Thiamine diphosphate | cytosol | 2.7.4.16 | SAG0315_RS118815 or WP_000241520.1 | -
Thiamine-phosphate diphosphorylase | 2-Methyl-4-amino-5-hydroxymethylpyrimidine diphosphate + 4-Methyl-5-[2-(phosphonooxy)ethyl]-1,3-thiazole-2-carboxylate + 2 H+ <-> CO2 + Diphosphate + Thiamin monophosphate | cytosol | - | 1154906.3.1590_5.peg | -
Thiamin Pyrophosphokinase (Ec 2.7.6.2) | ATP + Thiamin -> AMP + H+ + Thiamine diphosphate | cytosol | 2.7.6.2 | SAG0315_RS113990 | -
thiaminase | H2O + Thiamin -> 4-Amino-5-hydroxymethyl-2-methylpyrimidine + 4-Methyl-5-(2-hydroxyethyl)-thiazole + H+ | cytosol | 3.5.99.2 | SAG0315_RS0110590 or (WP_001263956.1 or SAG0315_RS112575) | -
hydroxymethylpyrimidine kinase (ATP) | 4-Amino-5-hydroxymethyl-2-methylpyrimidine + ATP -> 4-Amino-2-methyl-5-phosphomethylpyrimidine + ADP + H+ | cytosol | 2.7.1.49 | SAG0315_RS112760 | -
phosphomethylpyrimidine kinase | 4-Amino-2-methyl-5-phosphomethylpyrimidine + ATP -> 2-Methyl-4-amino-5-hydroxymethylpyrimidine diphosphate + ADP | cytosol | 2.7.4.7 | 1154906.3.1592_18.peg | -
hydroxyethylthiazole kinase | 4-Methyl-5-(2-hydroxyethyl)-thiazole + ATP -> 4-Methyl-5-(2-phosphoethyl)-thiazole + ADP + H+ | cytosol | 2.7.1.50 | SAG0315_RS112765 or WP_000280417.1 | -